Organism: Homo sapiens
Category: Metabolite Pathway / Metabolic

Description:
A triglyceride (TG, triacylglycerol, TAG, or triacylglyceride) is an ester derived from glycerol and three fatty acids. Triglycerides are the main constituents of body fat in humans and other animals, as well as vegetable fat. They are also present in the blood to enable the bidirectional transference of adipose fat and blood glucose from the liver, and are a major component of human skin oils. (Wikipedia) De novo biosynthesis of triglycerides is also known as the phosphatidic acid pathway, and it is mainly associated with the liver and adipose tissue. All membrane-localized enzymes are coloured dark green in the image. First, dihydroxyacetone phosphate (or glycerone phosphate) from glycolysis is used by the cytosolic enzyme glycerol-3-phosphate dehydrogenase [NAD(+)] to synthesize sn-glycerol 3-phosphate. Second, the mitochondrial outer membrane enzyme glycerol-3-phosphate acyltransferase esterifies an acyl-group to the sn-1 position of sn-glycerol 3-phosphate to form 1-acyl-sn-glycerol 3-phosphate (lysophosphatidic acid or LPA). The next three steps are localized to the endoplasmic reticulum membrane. The enzyme 1-acyl-sn-glycerol-3-phosphate acyltransferase converts LPA into phosphatidic acid (1,2-diacyl-sn-glycerol 3-phosphate) by esterifying an acyl-group to the sn-2 position of the glycerol backbone. Next, magnesium-dependent phosphatidate phosphatase catalyzes the conversion of phosphatidic acid into diacylglycerol. Last, the enzyme diacylglycerol O-acyltransferase synthesizes triacylglycerol from diacylglycerol and a fatty acyl-CoA.

Steps:
1. NADH + Dihydroxyacetone phosphate + Hydrogen Ion => NAD + Glycerol 3-phosphate; catalysed by Glycerol-3-phosphate dehydrogenase [NAD(+)], cytoplasmic (GPD1)
2. Isoeicosanoyl-CoA + Glycerol 3-phosphate => Coenzyme A + LPA(i-20:0/0:0); catalysed by Glycerol-3-phosphate acyltransferase 1, mitochondrial (GPAM)
3. LPA(i-20:0/0:0) + Tridecanoyl-CoA => Coenzyme A + PA(i-20:0/13:0); catalysed by 1-acyl-sn-glycerol-3-phosphate acyltransferase alpha (AGPAT1)
4. Water + PA(i-20:0/13:0) => DG(i-20:0/13:0/0:0) + Phosphate; catalysed by Phosphatidate phosphatase LPIN1 (LPIN1)
5. Nonadecanoyl-CoA + DG(i-20:0/13:0/0:0) => Coenzyme A + TG(i-20:0/13:0/19:0); catalysed by Diacylglycerol O-acyltransferase 1 (DGAT1)

Linked pathways:
Glycolysis via Dihydroxyacetone phosphate

Proteins:
Glycerol-3-phosphate acyltransferase 1, mitochondrial (GPAM, Q9HCL2); Glycerol-3-phosphate dehydrogenase [NAD(+)], cytoplasmic (GPD1, P21695); 1-acyl-sn-glycerol-3-phosphate acyltransferase alpha (AGPAT1, Q99943); Diacylglycerol O-acyltransferase 1 (DGAT1, O75907); Phosphatidate phosphatase LPIN1 (LPIN1, Q14693)

Metabolites:
Coenzyme A; DG(i-20:0/13:0/0:0); Dihydroxyacetone phosphate; Glycerol 3-phosphate; Hydrogen Ion; Isoeicosanoyl-CoA; LPA(i-20:0/0:0); NAD; NADH; Nonadecanoyl-CoA; PA(i-20:0/13:0); Phosphate; TG(i-20:0/13:0/19:0); Tridecanoyl-CoA; Water

References:
PMID 18238778, PMID 21873652, PMID 16214399, PMID 8944226, PMID 24549054, PMID 7772607, PMID 14702039, PMID 17974005

Pathway: De Novo Triacylglycerol Biosynthesis TG(i-20:0/13:0/19:0) (SMP0039903, PW040807)